Peptide metabolism in an organism or community that the file does not name
Subsystem of EintestinalisATCC50506 (maureencarey/paradigm), a genome-scale metabolic model of an organism or community that the file does not name. It holds 10 reactions.
The model file names no subsystems; reactions are grouped by the subsystem or pathway that their identifiers have in BiGG, VMH, KEGG or MetaCyc, so a group may be only a fragment of its pathway.

1. Metabolism (Formation/Degradation) of ArgSerSer
   Arginyl-Seryl-Serine + 2 H2O → L-Arginine + 2 L-Serine  (cytoplasm)

2. Metabolism (Formation/Degradation) of ThrThrArg
   2 H2O + Threonyl-Threonyl-Arginine → L-Arginine + 2 L-Threonine  (cytoplasm)

3. Metabolism (Formation/Degradation) of LystyrIle
   2 H2O + Lysyl-Tyrosyl-Isoleucine → L-Isoleucine + L-Lysine + L-Tyrosine  (cytoplasm)

4. Metabolism (Formation/Degradation) of ValLeuPhe
   2 H2O + Valyl-Leucyl-Phenylalanine → L-Leucine + L-Phenylalanine + L-Valine  (cytoplasm)

5. Metabolism (Formation/Degradation) of ValSerArg
   2 H2O + Valyl-Seryl-Arginine → L-Arginine + L-Serine + L-Valine  (cytoplasm)

6. Metabolism (Formation/Degradation) of CysLeuThr
   Cystyl-Leucyl-Threonine + 2 H2O → L-Cysteine + L-Leucine + L-Threonine  (cytoplasm)

7. Metabolism (Formation/Degradation) of LeuLeuTrp
   2 H2O + Leucyl-Leucyl-Tryptophan → 2 L-Leucine + L-Tryptophan  (cytoplasm)

8. Metabolism (Formation/Degradation) of SerLysHis
   2 H2O + Seryl-Lysyl-Histidine → L-Histidine + L-Lysine + L-Serine  (cytoplasm)

9. Metabolism (Formation/Degradation) of IleArgIle
   2 H2O + Isoleucyl-Arginyl-Isoleucine → L-Arginine + 2 L-Isoleucine  (cytoplasm)

10. Metabolism (Formation/Degradation) of LysLysLys
   2 H2O + Lysyl-Lysyl-Lysine → 3 L-Lysine  (cytoplasm)